One subsystem of Lactobacillus reuteri strain KLR3003 (Tjmoutinho/Lactobacillus), a genome-scale metabolic model of Limosilactobacillus reuteri: 10 reactions and 9 genes.
The model file names no subsystems; reactions are grouped by the subsystem or pathway that their identifiers have in BiGG, VMH, KEGG or MetaCyc, so a group may be only a fragment of its pathway.

1. N-Ribosylnicotinamide:orthophosphate ribosyltransferase, EC 2.4.2.1
   Phosphate + N-Ribosylnicotinamide ⇌ H+ + Nicotinamide + Ribose 1-phosphate  (cytosol)
   Genes: 1598_._300_._peg_._711

2. Nicotinamide amidohydrolase, EC 3.5.1.19, 3.5.1.4
   H2O + Nicotinamide → NH3 + Niacin  (cytosol)
   Genes: 1598_._300_._peg_._1729

3. Nicotinate D-ribonucleoside:orthophosphate ribosyltransferase, EC 2.4.2.1
   Phosphate + Nicotinate D-ribonucleoside ⇌ H+ + Niacin + Ribose 1-phosphate  (cytosol)
   Genes: 1598_._300_._peg_._711

4. Nicotinate D-ribonucleotide:diphosphate phosphoribosyltransferase, EC 2.4.2.11
   PPi + Nicotinate ribonucleotide ⇌ PRPP + Niacin  (cytosol)
   Genes: 1598_._300_._peg_._1730 or 1598_._300_._peg_._34

5. Nicotinate-nucleotide:pyrophosphate phosphoribosyltransferase (carboxylating), EC 2.4.2.19
   H+ + PRPP + Quinolinate → CO2 + PPi + Nicotinate ribonucleotide  (cytosol)
   Genes: 1598_._300_._peg_._1792

6. ATP:nicotinamide-nucleotide adenylyltransferase, EC 2.7.7.1, 2.7.7.18
   ATP + Nicotinate ribonucleotide ⇌ PPi + Deamido-NAD  (cytosol)
   Genes: 1598_._300_._peg_._1472 or 1598_._300_._peg_._1472

7. deamido-NAD+:ammonia ligase (AMP-forming), EC 6.3.1.5, 6.3.5.1
   ATP + NH3 + Deamido-NAD → NAD + PPi + AMP + 2 H+  (cytosol)
   Genes: 1598_._300_._peg_._35

8. ATP:N-ribosylnicotinamide 5'-phosphotransferase, EC 2.7.1.22
   ATP + N-Ribosylnicotinamide ⇌ ADP + H+ + Nicotinamide ribonucleotide  (cytosol)
   Genes: 1598_._300_._peg_._561

9. ATP:nicotinamide-nucleotide adenylyltransferase, EC 2.7.7.1, 2.7.7.18
   ATP + Nicotinamide ribonucleotide ⇌ NAD + PPi  (cytosol)
   Genes: 1598_._300_._peg_._1472

10. ATP:NAD+ 2'-phosphotransferase, EC 2.7.1.23
   ATP + NAD ⇌ NADP + ADP + H+  (cytosol)
   Genes: 1598_._300_._peg_._1737

Subsystem: Nicotinate and nicotinamide metabolism